One subsystem of AGORA2 Bacillus thuringiensis HD 771, a genome-scale metabolic model of Bacillus thuringiensis HD 771, version 2.01: 4 reactions and 4 genes.

1. D-Fructose 1-Phosphate D-Glyceraldehyde-3-Phosphate-Lyase, EC 4.1.2.13
   D-Fructose 1-phosphate ⇌ Dihydroxyacetone phosphate + D-Glyceraldehyde  (cytosol)
   Genes: BTG_RS21410
   Rhea 30854; KEGG R02568; MetaNetX MNXR99460

2. mannose-1-phosphate guanylyltransferase, EC 2.7.7.13
   GTP + H+ + D-Mannose 1-phosphate → GDP-alpha-D-mannose(2-) + Diphosphate  (cytosol)
   Genes: BTG_RS27460
   Rhea 15232; KEGG R00885; MetaNetX MNXR101375

3. Phosphomannomutase, EC 5.4.2.8
   D-Mannose 1-phosphate ⇌ D-Mannose 6-phosphate  (cytosol)
   Genes: BTG_RS27460
   Rhea 11143; KEGG R01818; MetaNetX MNXR101729

4. Mannose-6-Phosphate Isomerase, EC 5.3.1.8
   D-Mannose 6-phosphate ⇌ D-Fructose 6-phosphate  (cytosol)
   Genes: BTG_RS04340 or BTG_RS03070
   KEGG R01819; MetaNetX MNXR101382

Genes: BTG_RS21410, BTG_RS27460, BTG_RS04340, BTG_RS03070

Subsystem: Fructose and mannose metabolism